# Cardiolipin Biosynthesis CL(20:4(5Z,8Z,11Z,14Z)/18:2(9Z,11Z)/20:4(5Z,8Z,11Z,14Z)/20:4(5Z,8Z,11Z,14Z)) (SMP0241820)

Organism: Homo sapiens
Category: Metabolite Pathway / Metabolic

## Summary
Cardiolipin (CL) is an important component of the inner mitochondrial membrane where it constitutes about 20% of the total lipid composition. It is essential for the optimal function of numerous enzymes that are involved in mitochondrial energy metabolism (Wikipedia). Cardiolipin biosynthesis occurs mainly in the mitochondria, but there also exists an alternative synthesis route for CDP-diacylglycerol that takes place in the endoplasmic reticulum. This second route may supplement this pathway. All membrane-localized enzymes are coloured dark green in the image. First, dihydroxyacetone phosphate (or glycerone phosphate) from glycolysis is used by the cytosolic enzyme glycerol-3-phosphate dehydrogenase [NAD(+)] to synthesize sn-glycerol 3-phosphate. Second, the mitochondrial outer membrane enzyme glycerol-3-phosphate acyltransferase esterifies an acyl-group to the sn-1 position of sn-glycerol 3-phosphate to form 1-acyl-sn-glycerol 3-phosphate (lysophosphatidic acid or LPA). Third, the enzyme 1-acyl-sn-glycerol-3-phosphate acyltransferase converts LPA into phosphatidic acid (PA or 1,2-diacyl-sn-glycerol 3-phosphate) by esterifying an acyl-group to the sn-2 position of the glycerol backbone. PA is then transferred to the inner mitochondrial membrane to continue cardiolipin synthesis. Fourth, magnesium-dependent phosphatidate cytidylyltransferase catalyzes the conversion of PA into CDP-diacylglycerol. Fifth, CDP-diacylglycerol--glycerol-3-phosphate 3-phosphatidyltransferase synthesizes phosphatidylglycerophosphate (PGP). Sixth, phosphatidylglycerophosphatase and protein-tyrosine phosphatase dephosphorylates PGP to form phosphatidylglycerol (PG). Last, cardiolipin synthase catalyzes the synthesis of cardiolipin by transferring a phosphatidyl group from a second CDP-diacylglycerol to PG. It requires a divalent metal cation cofactor.

## Reactions among these elements
1. Dihydroxyacetone phosphate + NADH => Glycerol 3-phosphate + NAD; catalyst: Glycerol-3-phosphate dehydrogenase [NAD(+)], cytoplasmic (GPD1)
2. Arachidonyl-CoA + Glycerol 3-phosphate => Coenzyme A + LysoPA(20:4(5Z,8Z,11Z,14Z)/0:0); catalyst: Glycerol-3-phosphate acyltransferase (GPAM)

## Proteins
Glycerol-3-phosphate dehydrogenase [NAD(+)], cytoplasmic (GPD1, P21695); 1-Acyl-sn-glycerol-3-phosphate acyltransferase epsilon (AGPAT5, Q9NUQ2); Phosphatidate cytidylyltransferase 2 (CDS2, O95674); CDP-diacylglycerol--glycerol-3-phosphate 3-phosphatidyltransferase, mitochondrial (PGS1, Q32NB8); Phosphatidylglycerophosphatase and protein-tyrosine phosphatase 1 (PTPMT1, Q8WUK0); Cardiolipin synthase (CRLS1, Q9UJA2); Glycerol-3-phosphate acyltransferase

## Genes in the diagram
GPAM

## Metabolites
(9Z,11Z)-Octadecadienoyl-CoA; Arachidonyl-CoA; CDP-DG(20:4(5Z,8Z,11Z,14Z)/20:4(5Z,8Z,11Z,14Z)); Coenzyme A; Cytidine monophosphate; Cytidine triphosphate; Dihydroxyacetone phosphate; Glycerol 3-phosphate; Hydrogen Ion; LysoPA(20:4(5Z,8Z,11Z,14Z)/0:0); NAD; NADH; PG(16:0/16:0); Phosphate; Pyrophosphate; Water

## References
PMID 16678169, PMID 21173190, PMID 22409430, PMID 16460752, PMID 24549054, PMID 7772607, PMID 14702039, PMID 17974005